# Metabolic pathways - Ehrlichia chaffeensis Osceola (part 1 of 3)
KEGG pathway echs01100
Organism: Ehrlichia chaffeensis Osceola (Prokaryotes > Bacteria > Alphaproteobacteria > Ehrlichia)
Genes are placed on KEGG's reference pathway by orthology. The organism may not use every step.
Only part of this genome's gene assignments is listed here.
Class: Pathway map

[Fatty acid biosynthesis, elongation (module M00083, complete in this genome)]
1. Acetyl-[acyl-carrier protein] + Malonyl-[acyl-carrier protein] <=> Acetoacetyl-[acp]. Acetyl-[acyl-carrier protein] + Malonyl-[acyl-carrier protein] <=> Acetoacetyl-[acp] + CO2 + Acyl-carrier protein (R04355, EC 2.3.1.179). Catalysed by 3-oxoacyl-[acyl-carrier-protein] synthase II: fabF (ECHOSC_0790).
2. Acetoacetyl-[acp] <=> (3R)-3-Hydroxybutanoyl-[acyl-carrier protein]. (3R)-3-Hydroxybutanoyl-[acyl-carrier protein] + NADP+ <=> Acetoacetyl-[acp] + NADPH + H+ (R04533, EC 1.1.1.100). Catalysed by 3-oxoacyl-[acyl-carrier protein] reductase: fabG (ECHOSC_0603).
3. (3R)-3-Hydroxybutanoyl-[acyl-carrier protein] <=> But-2-enoyl-[acyl-carrier protein]. (3R)-3-Hydroxybutanoyl-[acyl-carrier protein] <=> But-2-enoyl-[acyl-carrier protein] + H2O (R04428, EC 4.2.1.59). Catalysed by 3-hydroxyacyl-[acyl-carrier-protein] dehydratase: fabZ (ECHOSC_0104).
4. But-2-enoyl-[acyl-carrier protein] <=> Butyryl-[acp]. Butyryl-[acp] + NAD+ <=> But-2-enoyl-[acyl-carrier protein] + NADH + H+ (R04429, EC 1.3.1.9). Catalysed by enoyl-[acyl-carrier protein] reductase I: fabI (ECHOSC_0730); enoyl-[acyl-carrier protein] reductase II: ECHOSC_0873. Alternatively: Butyryl-[acp] + NADP+ <=> But-2-enoyl-[acyl-carrier protein] + NADPH + H+ (R04430, EC 1.3.1.10). Catalysed by enoyl-[acyl-carrier protein] reductase I: fabI.
5. Butyryl-[acp] + Malonyl-[acyl-carrier protein] <=> 3-Oxohexanoyl-[acp]. Butyryl-[acp] + Malonyl-[acyl-carrier protein] <=> 3-Oxohexanoyl-[acp] + CO2 + Acyl-carrier protein (R04952, EC 2.3.1.179). Catalysed by 3-oxoacyl-[acyl-carrier-protein] synthase II: fabF.
6. 3-Oxohexanoyl-[acp] <=> (3R)-3-Hydroxyhexanoyl-[acyl-carrier protein]. (3R)-3-Hydroxyhexanoyl-[acyl-carrier protein] + NADP+ <=> 3-Oxohexanoyl-[acp] + NADPH + H+ (R04953, EC 1.1.1.100). Catalysed by 3-oxoacyl-[acyl-carrier protein] reductase: fabG.
7. (3R)-3-Hydroxyhexanoyl-[acyl-carrier protein] <=> trans-Hex-2-enoyl-[acp]. (3R)-3-Hydroxyhexanoyl-[acyl-carrier protein] <=> trans-Hex-2-enoyl-[acp] + H2O (R04954, EC 4.2.1.59). Catalysed by 3-hydroxyacyl-[acyl-carrier-protein] dehydratase: fabZ.
8. trans-Hex-2-enoyl-[acp] <=> Hexanoyl-[acp]. Hexanoyl-[acp] + NAD+ <=> trans-Hex-2-enoyl-[acp] + NADH + H+ (R04955, EC 1.3.1.9). Catalysed by enoyl-[acyl-carrier protein] reductase I: fabI; enoyl-[acyl-carrier protein] reductase II: ECHOSC_0873. Alternatively: Hexanoyl-[acp] + NADP+ <=> trans-Hex-2-enoyl-[acp] + NADPH + H+ (R04956, EC 1.3.1.10). Catalysed by enoyl-[acyl-carrier protein] reductase I: fabI.
9. Hexanoyl-[acp] + Malonyl-[acyl-carrier protein] <=> 3-Oxooctanoyl-[acp]. Hexanoyl-[acp] + Malonyl-[acyl-carrier protein] <=> 3-Oxooctanoyl-[acp] + CO2 + Acyl-carrier protein (R04957, EC 2.3.1.179). Catalysed by 3-oxoacyl-[acyl-carrier-protein] synthase II: fabF.
10. 3-Oxooctanoyl-[acp] <=> (3R)-3-Hydroxyoctanoyl-[acyl-carrier protein]. (3R)-3-Hydroxyoctanoyl-[acyl-carrier protein] + NADP+ <=> 3-Oxooctanoyl-[acp] + NADPH + H+ (R04536, EC 1.1.1.100). Catalysed by 3-oxoacyl-[acyl-carrier protein] reductase: fabG.
11. (3R)-3-Hydroxyoctanoyl-[acyl-carrier protein] <=> trans-Oct-2-enoyl-[acp]. (3R)-3-Hydroxyoctanoyl-[acyl-carrier protein] <=> trans-Oct-2-enoyl-[acp] + H2O (R04537, EC 4.2.1.59). Catalysed by 3-hydroxyacyl-[acyl-carrier-protein] dehydratase: fabZ.
12. trans-Oct-2-enoyl-[acp] <=> Octanoyl-[acp]. Octanoyl-[acp] + NAD+ <=> trans-Oct-2-enoyl-[acp] + NADH + H+ (R04958, EC 1.3.1.9). Catalysed by enoyl-[acyl-carrier protein] reductase I: fabI; enoyl-[acyl-carrier protein] reductase II: ECHOSC_0873. Alternatively: Octanoyl-[acp] + NADP+ <=> trans-Oct-2-enoyl-[acp] + NADPH + H+ (R04959, EC 1.3.1.10). Catalysed by enoyl-[acyl-carrier protein] reductase I: fabI.
13. Octanoyl-[acp] + Malonyl-[acyl-carrier protein] <=> 3-Oxodecanoyl-[acp]. Octanoyl-[acp] + Malonyl-[acyl-carrier protein] <=> 3-Oxodecanoyl-[acp] + CO2 + Acyl-carrier protein (R04960, EC 2.3.1.179). Catalysed by 3-oxoacyl-[acyl-carrier-protein] synthase II: fabF.
14. 3-Oxodecanoyl-[acp] <=> (3R)-3-Hydroxydecanoyl-[acyl-carrier protein]. (3R)-3-Hydroxydecanoyl-[acyl-carrier protein] + NADP+ <=> 3-Oxodecanoyl-[acp] + NADPH (R04534, EC 1.1.1.100). Catalysed by 3-oxoacyl-[acyl-carrier protein] reductase: fabG.
15. (3R)-3-Hydroxydecanoyl-[acyl-carrier protein] <=> trans-Dec-2-enoyl-[acp]. (3R)-3-Hydroxydecanoyl-[acyl-carrier protein] <=> trans-Dec-2-enoyl-[acp] + H2O (R04535, EC 4.2.1.59). Catalysed by 3-hydroxyacyl-[acyl-carrier-protein] dehydratase: fabZ.
16. trans-Dec-2-enoyl-[acp] <=> Decanoyl-[acp]. Decanoyl-[acp] + NAD+ <=> trans-Dec-2-enoyl-[acp] + NADH + H+ (R04961, EC 1.3.1.9). Catalysed by enoyl-[acyl-carrier protein] reductase I: fabI; enoyl-[acyl-carrier protein] reductase II: ECHOSC_0873. Alternatively: Decanoyl-[acp] + NADP+ <=> trans-Dec-2-enoyl-[acp] + NADPH + H+ (R04962, EC 1.3.1.10). Catalysed by enoyl-[acyl-carrier protein] reductase I: fabI.
17. Decanoyl-[acp] + Malonyl-[acyl-carrier protein] <=> 3-Oxododecanoyl-[acp]. Decanoyl-[acp] + Malonyl-[acyl-carrier protein] <=> 3-Oxododecanoyl-[acp] + CO2 + Acyl-carrier protein (R04963, EC 2.3.1.179). Catalysed by 3-oxoacyl-[acyl-carrier-protein] synthase II: fabF.
18. 3-Oxododecanoyl-[acp] <=> (3R)-3-Hydroxydodecanoyl-[acyl-carrier protein]. (3R)-3-Hydroxydodecanoyl-[acyl-carrier protein] + NADP+ <=> 3-Oxododecanoyl-[acp] + NADPH + H+ (R04964, EC 1.1.1.100). Catalysed by 3-oxoacyl-[acyl-carrier protein] reductase: fabG.
19. (3R)-3-Hydroxydodecanoyl-[acyl-carrier protein] <=> trans-Dodec-2-enoyl-[acp]. (3R)-3-Hydroxydodecanoyl-[acyl-carrier protein] <=> trans-Dodec-2-enoyl-[acp] + H2O (R04965, EC 4.2.1.59). Catalysed by 3-hydroxyacyl-[acyl-carrier-protein] dehydratase: fabZ.
20. trans-Dodec-2-enoyl-[acp] <=> Dodecanoyl-[acyl-carrier protein]. Dodecanoyl-[acyl-carrier protein] + NAD+ <=> trans-Dodec-2-enoyl-[acp] + NADH + H+ (R04724, EC 1.3.1.9). Catalysed by enoyl-[acyl-carrier protein] reductase I: fabI; enoyl-[acyl-carrier protein] reductase II: ECHOSC_0873. Alternatively: Dodecanoyl-[acyl-carrier protein] + NADP+ <=> trans-Dodec-2-enoyl-[acp] + NADPH + H+ (R04725, EC 1.3.1.10). Catalysed by enoyl-[acyl-carrier protein] reductase I: fabI.
21. Dodecanoyl-[acyl-carrier protein] + Malonyl-[acyl-carrier protein] <=> 3-Oxotetradecanoyl-[acp]. Dodecanoyl-[acyl-carrier protein] + Malonyl-[acyl-carrier protein] <=> 3-Oxotetradecanoyl-[acp] + CO2 + Acyl-carrier protein (R04726, EC 2.3.1.179). Catalysed by 3-oxoacyl-[acyl-carrier-protein] synthase II: fabF.
22. 3-Oxotetradecanoyl-[acp] <=> (3R)-3-Hydroxytetradecanoyl-[acyl-carrier protein]. (3R)-3-Hydroxytetradecanoyl-[acyl-carrier protein] + NADP+ <=> 3-Oxotetradecanoyl-[acp] + NADPH + H+ (R04566, EC 1.1.1.100). Catalysed by 3-oxoacyl-[acyl-carrier protein] reductase: fabG.
23. (3R)-3-Hydroxytetradecanoyl-[acyl-carrier protein] <=> trans-Tetradec-2-enoyl-[acp]. (3R)-3-Hydroxytetradecanoyl-[acyl-carrier protein] <=> trans-Tetradec-2-enoyl-[acp] + H2O (R04568, EC 4.2.1.59). Catalysed by 3-hydroxyacyl-[acyl-carrier-protein] dehydratase: fabZ.
24. trans-Tetradec-2-enoyl-[acp] <=> Tetradecanoyl-[acp]. Tetradecanoyl-[acp] + NAD+ <=> trans-Tetradec-2-enoyl-[acp] + NADH + H+ (R04966, EC 1.3.1.9). Catalysed by enoyl-[acyl-carrier protein] reductase I: fabI; enoyl-[acyl-carrier protein] reductase II: ECHOSC_0873. Alternatively: Tetradecanoyl-[acp] + NADP+ <=> trans-Tetradec-2-enoyl-[acp] + NADPH + H+ (R04967, EC 1.3.1.10). Catalysed by enoyl-[acyl-carrier protein] reductase I: fabI.
25. Tetradecanoyl-[acp] + Malonyl-[acyl-carrier protein] <=> 3-Oxohexadecanoyl-[acp]. Tetradecanoyl-[acp] + Malonyl-[acyl-carrier protein] <=> 3-Oxohexadecanoyl-[acp] + CO2 + Acyl-carrier protein (R04968, EC 2.3.1.179). Catalysed by 3-oxoacyl-[acyl-carrier-protein] synthase II: fabF.
26. 3-Oxohexadecanoyl-[acp] <=> (3R)-3-Hydroxypalmitoyl-[acyl-carrier protein]. (3R)-3-Hydroxypalmitoyl-[acyl-carrier protein] + NADP+ <=> 3-Oxohexadecanoyl-[acp] + NADPH + H+ (R04543, EC 1.1.1.100). Catalysed by 3-oxoacyl-[acyl-carrier protein] reductase: fabG.
27. (3R)-3-Hydroxypalmitoyl-[acyl-carrier protein] <=> trans-Hexadec-2-enoyl-[acp]. (3R)-3-Hydroxypalmitoyl-[acyl-carrier protein] <=> trans-Hexadec-2-enoyl-[acp] + H2O (R04544, EC 4.2.1.59). Catalysed by 3-hydroxyacyl-[acyl-carrier-protein] dehydratase: fabZ.
28. trans-Hexadec-2-enoyl-[acp] <=> Hexadecanoyl-[acp]. Hexadecanoyl-[acp] + NAD+ <=> trans-Hexadec-2-enoyl-[acp] + NADH + H+ (R04969, EC 1.3.1.9). Catalysed by enoyl-[acyl-carrier protein] reductase I: fabI; enoyl-[acyl-carrier protein] reductase II: ECHOSC_0873. Alternatively: Hexadecanoyl-[acp] + NADP+ <=> trans-Hexadec-2-enoyl-[acp] + NADPH + H+ (R04970, EC 1.3.1.10). Catalysed by enoyl-[acyl-carrier protein] reductase I: fabI.

[Lysine biosynthesis, succinyl-DAP pathway, aspartate => lysine (module M00016, complete in this genome)]
1. L-Aspartate <=> 4-Phospho-L-aspartate. ATP + L-Aspartate <=> ADP + 4-Phospho-L-aspartate (R00480, EC 2.7.2.4). Catalysed by aspartate kinase: ECHOSC_0167.
2. 4-Phospho-L-aspartate <=> L-Aspartate 4-semialdehyde. L-Aspartate 4-semialdehyde + Orthophosphate + NADP+ <=> 4-Phospho-L-aspartate + NADPH + H+ (R02291, EC 1.2.1.11). Catalysed by aspartate-semialdehyde dehydrogenase: asd (ECHOSC_0016).
3. L-Aspartate 4-semialdehyde <=> (2S,4S)-4-Hydroxy-2,3,4,5-tetrahydrodipicolinate. L-Aspartate 4-semialdehyde + Pyruvate <=> (2S,4S)-4-Hydroxy-2,3,4,5-tetrahydrodipicolinate + H2O (R10147, EC 4.3.3.7). Catalysed by 4-hydroxy-tetrahydrodipicolinate synthase: dapA (ECHOSC_0744).
4. (2S,4S)-4-Hydroxy-2,3,4,5-tetrahydrodipicolinate <=> 2,3,4,5-Tetrahydrodipicolinate. 2,3,4,5-Tetrahydrodipicolinate + NAD+ + H2O <=> (2S,4S)-4-Hydroxy-2,3,4,5-tetrahydrodipicolinate + NADH + H+ (R04198, EC 1.17.1.8). Catalysed by 4-hydroxy-tetrahydrodipicolinate reductase: dapB (ECHOSC_0387). Alternatively: 2,3,4,5-Tetrahydrodipicolinate + NADP+ + H2O <=> (2S,4S)-4-Hydroxy-2,3,4,5-tetrahydrodipicolinate + NADPH + H+ (R04199, EC 1.17.1.8). Catalysed by 4-hydroxy-tetrahydrodipicolinate reductase: dapB.
5. 2,3,4,5-Tetrahydrodipicolinate <=> N-Succinyl-2-L-amino-6-oxoheptanedioate. Succinyl-CoA + 2,3,4,5-Tetrahydrodipicolinate + H2O <=> CoA + N-Succinyl-2-L-amino-6-oxoheptanedioate (R04365, EC 2.3.1.117). Catalysed by 2,3,4,5-tetrahydropyridine-2,6-dicarboxylate N-succinyltransferase: dapD (ECHOSC_1015).
6. N-Succinyl-2-L-amino-6-oxoheptanedioate <=> N-Succinyl-LL-2,6-diaminoheptanedioate. N-Succinyl-LL-2,6-diaminoheptanedioate + 2-Oxoglutarate <=> N-Succinyl-2-L-amino-6-oxoheptanedioate + L-Glutamate (R04475, EC 2.6.1.17). Catalysed by acetylornithine/N-succinyldiaminopimelate aminotransferase: argD (ECHOSC_0795).
7. N-Succinyl-LL-2,6-diaminoheptanedioate <=> LL-2,6-Diaminoheptanedioate. N-Succinyl-LL-2,6-diaminoheptanedioate + H2O <=> Succinate + LL-2,6-Diaminoheptanedioate (R02734, EC 3.5.1.18). Catalysed by succinyl-diaminopimelate desuccinylase: dapE (ECHOSC_0942).
8. LL-2,6-Diaminoheptanedioate <=> meso-2,6-Diaminoheptanedioate (R02735, EC 5.1.1.7). Catalysed by diaminopimelate epimerase: dapF (ECHOSC_1022).
9. meso-2,6-Diaminoheptanedioate <=> L-Lysine. meso-2,6-Diaminoheptanedioate <=> L-Lysine + CO2 (R00451, EC 4.1.1.20). Catalysed by diaminopimelate decarboxylase: lysA (ECHOSC_0428).

[Deoxyribonucleotide biosynthesis, ADP/GDP/CDP/UDP => dATP/dGTP/dCTP/dUTP (module M00053, complete in this genome)]
1. ADP <=> dADP. dADP + Thioredoxin disulfide + H2O <=> Thioredoxin + ADP (R02017, EC 1.17.4.1). Catalysed by ribonucleoside-diphosphate reductase alpha chain: ECHOSC_0402; ribonucleoside-diphosphate reductase beta chain: ECHOSC_0688.
2. dADP <=> dATP. ATP + dADP <=> ADP + dATP (R01137, EC 2.7.4.6). Catalysed by nucleoside-diphosphate kinase: ECHOSC_0067.
3. New starting compound: GDP <=> dGDP. dGDP + Thioredoxin disulfide + H2O <=> GDP + Thioredoxin (R02019, EC 1.17.4.1). Catalysed by ribonucleoside-diphosphate reductase alpha chain: ECHOSC_0402; ribonucleoside-diphosphate reductase beta chain: ECHOSC_0688.
4. dGDP <=> dGTP. ATP + dGDP <=> ADP + dGTP (R01857, EC 2.7.4.6). Catalysed by nucleoside-diphosphate kinase: ECHOSC_0067.
5. New starting compound: CDP <=> dCDP. dCDP + Thioredoxin disulfide + H2O <=> Thioredoxin + CDP (R02024, EC 1.17.4.1). Catalysed by ribonucleoside-diphosphate reductase alpha chain: ECHOSC_0402; ribonucleoside-diphosphate reductase beta chain: ECHOSC_0688.
6. dCDP <=> dCTP. ATP + dCDP <=> ADP + dCTP (R02326, EC 2.7.4.6). Catalysed by nucleoside-diphosphate kinase: ECHOSC_0067.
7. New starting compound: UDP <=> dUDP. dUDP + Thioredoxin disulfide + H2O <=> Thioredoxin + UDP (R02018, EC 1.17.4.1). Catalysed by ribonucleoside-diphosphate reductase alpha chain: ECHOSC_0402; ribonucleoside-diphosphate reductase beta chain: ECHOSC_0688.
8. dUDP <=> dUTP. ATP + dUDP <=> ADP + dUTP (R02331, EC 2.7.4.6). Catalysed by nucleoside-diphosphate kinase: ECHOSC_0067.

[Citrate cycle, first carbon oxidation, oxaloacetate => 2-oxoglutarate (module M00010, complete in this genome)]
1. Oxaloacetate + Acetyl-CoA <=> Citrate. Citrate + CoA <=> Acetyl-CoA + H2O + Oxaloacetate (R00351, EC 2.3.3.1). Catalysed by citrate synthase: gltA (ECHOSC_0965).
2. Citrate <=> Isocitrate. Citrate <=> cis-Aconitate + H2O (R01325, EC 4.2.1.3). Catalysed by aconitate hydratase A / 2-methylisocitrate dehydratase: ECHOSC_0142. Then: Isocitrate <=> cis-Aconitate + H2O (R01900, EC 4.2.1.3). Catalysed by aconitate hydratase A / 2-methylisocitrate dehydratase: ECHOSC_0142. Alternatively: Citrate <=> Isocitrate (R01324, EC 4.2.1.3). Catalysed by aconitate hydratase A / 2-methylisocitrate dehydratase: ECHOSC_0142.
3. Isocitrate <=> 2-Oxoglutarate. Isocitrate + NADP+ <=> Oxalosuccinate + NADPH + H+ (R01899, EC 1.1.1.42). Catalysed by isocitrate dehydrogenase: icd (ECHOSC_0070). Then: Oxalosuccinate <=> 2-Oxoglutarate + CO2 (R00268, EC 1.1.1.42). Catalysed by isocitrate dehydrogenase: icd. Alternatively: Isocitrate + NADP+ <=> 2-Oxoglutarate + CO2 + NADPH + H+ (R00267, EC 1.1.1.42). Catalysed by isocitrate dehydrogenase: icd.

[Pyrimidine deoxyribonucleotide biosynthesis, UDP => dTTP (module M00938, complete in this genome)]
1. UDP <=> dUDP. Reaction R02018 (ECHOSC_0402, ECHOSC_0688), as in step 7 of module M00053.
2. dUDP <=> dUTP. Reaction R02331 (ECHOSC_0067), as in step 8 of module M00053.
3. dUTP <=> dUMP. dUTP + H2O <=> dUMP + Diphosphate (R02100, EC 3.6.1.23). Catalysed by dUTP diphosphatase: dut (ECHOSC_0444).
4. dUMP <=> dTMP. 5,10-Methylenetetrahydrofolate + dUMP + NADPH + H+ <=> Tetrahydrofolate + dTMP + NADP+ (R06613, EC 2.1.1.148). Catalysed by thymidylate synthase (FAD): thyX (ECHOSC_0275).
5. dTMP <=> dTDP. ATP + dTMP <=> ADP + dTDP (R02094, EC 2.7.4.9). Catalysed by dTMP kinase: tmk (ECHOSC_0199).
6. dTDP <=> dTTP. ATP + dTDP <=> ADP + dTTP (R02093, EC 2.7.4.6). Catalysed by nucleoside-diphosphate kinase: ECHOSC_0067.

[Ornithine biosynthesis, glutamate => ornithine (module M00028, complete in this genome)]
1. L-Glutamate <=> N-Acetyl-L-glutamate. Acetyl-CoA + L-Glutamate <=> CoA + N-Acetyl-L-glutamate (R00259, EC 2.3.1.1). Catalysed by glutamate N-acetyltransferase / amino-acid N-acetyltransferase: argJ (ECHOSC_0609).
2. N-Acetyl-L-glutamate <=> N-Acetyl-L-glutamate 5-phosphate. ATP + N-Acetyl-L-glutamate <=> ADP + N-Acetyl-L-glutamate 5-phosphate (R02649, EC 2.7.2.8). Catalysed by acetylglutamate kinase: argB (ECHOSC_0528).
3. N-Acetyl-L-glutamate 5-phosphate <=> N-Acetyl-L-glutamate 5-semialdehyde. N-Acetyl-L-glutamate 5-semialdehyde + Orthophosphate + NADP+ <=> N-Acetyl-L-glutamate 5-phosphate + NADPH + H+ (R03443, EC 1.2.1.38). Catalysed by N-acetyl-gamma-glutamyl-phosphate reductase: argC (ECHOSC_0152).
4. N-Acetyl-L-glutamate 5-semialdehyde <=> N-Acetylornithine. N-Acetylornithine + 2-Oxoglutarate <=> N-Acetyl-L-glutamate 5-semialdehyde + L-Glutamate (R02283, EC 2.6.1.11). Catalysed by acetylornithine/N-succinyldiaminopimelate aminotransferase: argD.
5. N-Acetylornithine <=> L-Ornithine. N-Acetylornithine + L-Glutamate <=> L-Ornithine + N-Acetyl-L-glutamate (R02282, EC 2.3.1.35). Catalysed by glutamate N-acetyltransferase / amino-acid N-acetyltransferase: argJ.

[Guanine ribonucleotide biosynthesis, IMP => GDP,GTP (module M00050, complete in this genome)]
1. IMP <=> Xanthosine 5'-phosphate. IMP + NAD+ + H2O <=> Xanthosine 5'-phosphate + NADH + H+ (R01130, EC 1.1.1.205). Catalysed by IMP dehydrogenase: guaB (ECHOSC_0195).
2. Xanthosine 5'-phosphate <=> GMP. ATP + Xanthosine 5'-phosphate + Ammonia <=> AMP + Diphosphate + GMP (R01230, EC 6.3.5.2). Catalysed by GMP synthase (glutamine-hydrolysing): guaA (ECHOSC_0966). Alternatively: ATP + Xanthosine 5'-phosphate + L-Glutamine + H2O <=> AMP + Diphosphate + GMP + L-Glutamate (R01231, EC 6.3.5.2). Catalysed by GMP synthase (glutamine-hydrolysing): guaA.
3. GMP <=> GDP. ATP + GMP <=> ADP + GDP (R00332, EC 2.7.4.8). Catalysed by guanylate kinase: gmk (ECHOSC_0280).
4. GDP <=> GTP. ATP + GDP <=> ADP + GTP (R00330, EC 2.7.4.6). Catalysed by nucleoside-diphosphate kinase: ECHOSC_0067.

[Pyrimidine ribonucleotide biosynthesis, UMP => UDP/UTP,CDP/CTP (module M00052, complete in this genome)]
1. UMP <=> UDP. ATP + UMP <=> ADP + UDP (R00158, EC 2.7.4.22). Catalysed by uridylate kinase: pyrH (ECHOSC_0230).
2. UDP <=> UTP. ATP + UDP <=> ADP + UTP (R00156, EC 2.7.4.6). Catalysed by nucleoside-diphosphate kinase: ECHOSC_0067.
3. UTP <=> CTP. ATP + UTP + Ammonia <=> ADP + Orthophosphate + CTP (R00571, EC 6.3.4.2). Catalysed by CTP synthase: pyrG (ECHOSC_0917). Alternatively: ATP + UTP + L-Glutamine + H2O <=> ADP + Orthophosphate + CTP + L-Glutamate (R00573, EC 6.3.4.2). Catalysed by CTP synthase: pyrG.
4. CTP <=> CDP. ATP + CDP <=> ADP + CTP (R00570, EC 2.7.4.6). Catalysed by nucleoside-diphosphate kinase: ECHOSC_0067.

[Biotin biosynthesis, pimeloyl-ACP/CoA => biotin (module M00123, complete in this genome)]
1. Pimeloyl-[acyl-carrier protein] <=> 8-Amino-7-oxononanoate. Pimeloyl-[acyl-carrier protein] + L-Alanine <=> 8-Amino-7-oxononanoate + Acyl-carrier protein + CO2 (R10124, EC 2.3.1.47). Catalysed by 8-amino-7-oxononanoate synthase: ECHOSC_0850.
2. New starting compound: Pimeloyl-CoA <=> 8-Amino-7-oxononanoate. Pimeloyl-CoA + L-Alanine <=> 8-Amino-7-oxononanoate + CoA + CO2 (R03210, EC 2.3.1.47). Catalysed by 8-amino-7-oxononanoate synthase: ECHOSC_0850.
3. 8-Amino-7-oxononanoate <=> 7,8-Diaminononanoate. S-Adenosyl-L-methionine + 8-Amino-7-oxononanoate <=> S-Adenosyl-4-methylthio-2-oxobutanoate + 7,8-Diaminononanoate (R03231, EC 2.6.1.62). Catalysed by adenosylmethionine---8-amino-7-oxononanoate aminotransferase: bioA (ECHOSC_0599).
4. 7,8-Diaminononanoate <=> Dethiobiotin. ATP + 7,8-Diaminononanoate + CO2 <=> ADP + Orthophosphate + Dethiobiotin (R03182, EC 6.3.3.3). Catalysed by dethiobiotin synthetase: bioD (ECHOSC_0072).
5. Dethiobiotin <=> Biotin. Dethiobiotin + Sulfur donor + 2 S-Adenosyl-L-methionine + 2 e- + 2 H+ <=> Biotin + 2 L-Methionine + 2 5'-Deoxyadenosine (R01078, EC 2.8.1.6). Catalysed by biotin synthase: bioB (ECHOSC_0309).

[Adenine ribonucleotide biosynthesis, IMP => ADP,ATP (module M00049, complete in this genome)]
1. IMP <=> N6-(1,2-Dicarboxyethyl)-AMP. GTP + IMP + L-Aspartate <=> GDP + Orthophosphate + N6-(1,2-Dicarboxyethyl)-AMP (R01135, EC 6.3.4.4). Catalysed by adenylosuccinate synthase: purA (ECHOSC_0404).
2. N6-(1,2-Dicarboxyethyl)-AMP <=> AMP. N6-(1,2-Dicarboxyethyl)-AMP <=> Fumarate + AMP (R01083, EC 4.3.2.2). Catalysed by adenylosuccinate lyase: purB (ECHOSC_0766).
3. AMP <=> ADP. ATP + AMP <=> 2 ADP (R00127, EC 2.7.4.3). Catalysed by adenylate kinase: ECHOSC_0376.
4. ADP <=> ATP. ATP + NDP <=> ADP + Nucleoside triphosphate (R00331, EC 2.7.4.6). Catalysed by nucleoside-diphosphate kinase: ECHOSC_0067.

[Pentose phosphate pathway, non-oxidative phase, fructose-6P => ribose-5P (module M00007, complete in this genome)]
1. D-Fructose 6-phosphate + D-Glyceraldehyde 3-phosphate <=> D-Erythrose 4-phosphate + D-Xylulose 5-phosphate (R01067, EC 2.2.1.1). Catalysed by transketolase: tkt (ECHOSC_0407).
2. D-Erythrose 4-phosphate + D-Fructose 6-phosphate <=> Sedoheptulose 7-phosphate + D-Glyceraldehyde 3-phosphate. Reaction R08575.
3. Sedoheptulose 7-phosphate + D-Glyceraldehyde 3-phosphate <=> D-Ribose 5-phosphate + D-Xylulose 5-phosphate (R01641, EC 2.2.1.1). Catalysed by transketolase: tkt.
4. D-Xylulose 5-phosphate <=> D-Ribulose 5-phosphate. D-Ribulose 5-phosphate <=> D-Xylulose 5-phosphate (R01529, EC 5.1.3.1). Catalysed by ribulose-phosphate 3-epimerase: rpe (ECHOSC_0995).
5. D-Ribulose 5-phosphate <=> D-Ribose 5-phosphate. D-Ribose 5-phosphate <=> D-Ribulose 5-phosphate (R01056, EC 5.3.1.6). Catalysed by ribose 5-phosphate isomerase B: rpiB (ECHOSC_0571).

[Lipoic acid biosynthesis, plants and bacteria, octanoyl-ACP => dihydrolipoyl-E2/H (module M00881, complete in this genome)]
1. Octanoyl-[acp] <=> [Lipoyl-carrier protein E2]-N6-octanoyl-L-lysine. Octanoyl-[acp] + Lipoyl-carrier protein E2 <=> [Lipoyl-carrier protein E2]-N6-octanoyl-L-lysine + Acyl-carrier protein (R12427, EC 2.3.1.181). Catalysed by lipoyl(octanoyl) transferase: lipB (ECHOSC_0325).
2. [Lipoyl-carrier protein E2]-N6-octanoyl-L-lysine <=> Enzyme N6-(dihydrolipoyl)lysine. [Lipoyl-carrier protein E2]-N6-octanoyl-L-lysine + [Fe-S] cluster scaffold protein carrying a [4Fe-4S]2+ cluster + 2 S-Adenosyl-L-methionine + 2 Reduced [2Fe-2S] ferredoxin + 8 H+ <=> Enzyme N6-(dihydrolipoyl)lysine + [Fe-S] cluster scaffold protein + 2 Hydrogen sulfide + 4 Fe2+ + 2 L-Methionine + 2 5'-Deoxyadenosine + 2 Oxidized [2Fe-2S] ferredoxin (R12423, EC 2.8.1.8). Catalysed by lipoyl synthase: lipA (ECHOSC_0433).
3. From the substrate of step 1: Octanoyl-[acp] <=> [Glycine cleavage system H]-N6-octanoyl-L-lysine. Octanoyl-[acp] + Glycine cleavage system H <=> [Glycine cleavage system H]-N6-octanoyl-L-lysine + Acyl-carrier protein (R12428, EC 2.3.1.181). Catalysed by lipoyl(octanoyl) transferase: lipB.
4. [Glycine cleavage system H]-N6-octanoyl-L-lysine <=> Dihydrolipoylprotein. [Glycine cleavage system H]-N6-octanoyl-L-lysine + [Fe-S] cluster scaffold protein carrying a [4Fe-4S]2+ cluster + 2 S-Adenosyl-L-methionine + 2 Reduced [2Fe-2S] ferredoxin + 8 H+ <=> Dihydrolipoylprotein + [Fe-S] cluster scaffold protein + 2 Hydrogen sulfide + 4 Fe2+ + 2 L-Methionine + 2 5'-Deoxyadenosine + 2 Oxidized [2Fe-2S] ferredoxin (R12424, EC 2.8.1.8). Catalysed by lipoyl synthase: lipA.

[Phosphatidylethanolamine (PE) biosynthesis, PA => PS => PE (module M00093, complete in this genome)]
1. Phosphatidate <=> CDP-diacylglycerol. CTP + Phosphatidate <=> Diphosphate + CDP-diacylglycerol (R01799, EC 2.7.7.41). Catalysed by phosphatidate cytidylyltransferase: ECHOSC_0232.
2. CDP-diacylglycerol <=> Phosphatidylserine. CDP-diacylglycerol + L-Serine <=> CMP + Phosphatidylserine (R01800, EC 2.7.8.8). Catalysed by CDP-diacylglycerol---serine O-phosphatidyltransferase: pssA (ECHOSC_0700).
3. Phosphatidylserine <=> Phosphatidylethanolamine. Phosphatidylserine <=> Phosphatidylethanolamine + CO2 (R02055, EC 4.1.1.65). Catalysed by phosphatidylserine decarboxylase: ECHOSC_0699.

[Arginine biosynthesis, ornithine => arginine (module M00844, complete in this genome)]
1. Carbamoyl phosphate + L-Ornithine <=> L-Citrulline. Carbamoyl phosphate + L-Ornithine <=> Orthophosphate + L-Citrulline (R01398, EC 2.1.3.3). Catalysed by ornithine carbamoyltransferase: argF (ECHOSC_0998).
2. L-Citrulline + L-Aspartate <=> N-(L-Arginino)succinate. ATP + L-Citrulline + L-Aspartate <=> AMP + Diphosphate + N-(L-Arginino)succinate (R01954, EC 6.3.4.5). Catalysed by argininosuccinate synthase: argG (ECHOSC_0612).
3. N-(L-Arginino)succinate <=> L-Arginine + Fumarate. N-(L-Arginino)succinate <=> Fumarate + L-Arginine (R01086, EC 4.3.2.1). Catalysed by argininosuccinate lyase: argH (ECHOSC_0838).

[Glutathione biosynthesis, glutamate => glutathione (module M00118, complete in this genome)]
1. L-Glutamate <=> gamma-L-Glutamyl-L-cysteine. ATP + L-Glutamate + L-Cysteine <=> ADP + Orthophosphate + gamma-L-Glutamyl-L-cysteine (R00894, EC 6.3.2.2). Catalysed by glutamate---cysteine ligase: gshA (ECHOSC_0964).
2. gamma-L-Glutamyl-L-cysteine <=> Glutathione. ATP + gamma-L-Glutamyl-L-cysteine + Glycine <=> ADP + Orthophosphate + Glutathione (R00497, EC 6.3.2.3). Catalysed by glutathione synthase: gshB (ECHOSC_0294).

[CAM (Crassulacean acid metabolism), light (module M00169, complete in this genome)]
1. (S)-Malate <=> Pyruvate + CO2. (S)-Malate + NADP+ <=> Pyruvate + CO2 + NADPH + H+ (R00216, EC 1.1.1.40). Catalysed by malate dehydrogenase (oxaloacetate-decarboxylating)(NADP+): tme (ECHOSC_0913).
2. Pyruvate <=> Phosphoenolpyruvate. ATP + Pyruvate + Orthophosphate <=> AMP + Phosphoenolpyruvate + Diphosphate (R00206, EC 2.7.9.1). Catalysed by pyruvate, orthophosphate dikinase: ppdK (ECHOSC_0287).

[Proline degradation, proline => glutamate (module M00970, complete in this genome)]
1. L-Proline <=> (S)-1-Pyrroline-5-carboxylate. L-Proline + Quinone <=> (S)-1-Pyrroline-5-carboxylate + Hydroquinone (R01253, EC 1.5.5.2). Catalysed by RHH-type transcriptional regulator, proline utilization regulon repressor / proline dehydrogenase / delta 1-pyrroline-5-carboxylate dehydrogenase: ECHOSC_0601.
2. (S)-1-Pyrroline-5-carboxylate <=> L-Glutamate 5-semialdehyde. L-Glutamate 5-semialdehyde <=> (S)-1-Pyrroline-5-carboxylate + H2O (R03314). Non-enzymatic.
3. L-Glutamate 5-semialdehyde <=> L-Glutamate. L-Glutamate 5-semialdehyde + NADP+ + H2O <=> L-Glutamate + NADPH + H+ (R13148, EC 1.2.1.88). Catalysed by RHH-type transcriptional regulator, proline utilization regulon repressor / proline dehydrogenase / delta 1-pyrroline-5-carboxylate dehydrogenase: ECHOSC_0601.

[Citrate cycle (TCA cycle, Krebs cycle) (module M00009, partly present)]
1. Acetyl-CoA + Oxaloacetate <=> Citrate. Reaction R00351 (gltA), as in step 1 of module M00010.
2. Citrate <=> Isocitrate. Reaction R01325 (ECHOSC_0142), as in step 2 of module M00010. Then: Reaction R01900 (ECHOSC_0142), as in step 2 of module M00010. Alternatively: Reaction R01324 (ECHOSC_0142), as in step 2 of module M00010.
3. Isocitrate <=> 2-Oxoglutarate. Reaction R01899 (icd), as in step 3 of module M00010. Then: Reaction R00268 (icd), as in step 3 of module M00010. Alternatively: Reaction R00267 (icd), as in step 3 of module M00010.
4. 2-Oxoglutarate + Enzyme N6-(lipoyl)lysine => [Dihydrolipoyllysine-residue succinyltransferase] S-succinyldihydrolipoyllysine. 2-Oxoglutarate + Thiamin diphosphate <=> 3-Carboxy-1-hydroxypropyl-ThPP + CO2 (R00621, EC 1.2.4.2). Catalysed by 2-oxoglutarate dehydrogenase E1 component: sucA (ECHOSC_0747). Then: 3-Carboxy-1-hydroxypropyl-ThPP + Enzyme N6-(lipoyl)lysine <=> [Dihydrolipoyllysine-residue succinyltransferase] S-succinyldihydrolipoyllysine + Thiamin diphosphate (R03316, EC 1.2.4.2). Catalysed by 2-oxoglutarate dehydrogenase E1 component: sucA. Alternatively: 2-Oxoglutarate + Enzyme N6-(lipoyl)lysine <=> [Dihydrolipoyllysine-residue succinyltransferase] S-succinyldihydrolipoyllysine + CO2 (R01700, EC 1.2.4.2). Catalysed by 2-oxoglutarate dehydrogenase E1 component: sucA.
5. [Dihydrolipoyllysine-residue succinyltransferase] S-succinyldihydrolipoyllysine => Succinyl-CoA + Enzyme N6-(dihydrolipoyl)lysine. Succinyl-CoA + Enzyme N6-(dihydrolipoyl)lysine <=> CoA + [Dihydrolipoyllysine-residue succinyltransferase] S-succinyldihydrolipoyllysine (R02570, EC 2.3.1.61). Catalysed by 2-oxoglutarate dehydrogenase E2 component (dihydrolipoamide succinyltransferase): sucB (ECHOSC_0112).
6. Enzyme N6-(dihydrolipoyl)lysine <=> Enzyme N6-(lipoyl)lysine. Enzyme N6-(dihydrolipoyl)lysine + NAD+ <=> Enzyme N6-(lipoyl)lysine + NADH + H+ (R07618, EC 1.8.1.4). Catalysed by dihydrolipoyl dehydrogenase: ECHOSC_0451, ECHOSC_0890.
7. Succinyl-CoA <=> Succinate. ATP + Succinate + CoA <=> ADP + Orthophosphate + Succinyl-CoA (R00405, EC 6.2.1.5). Catalysed by succinyl-CoA synthetase alpha subunit: ECHOSC_0878; succinyl-CoA synthetase beta subunit: sucC (ECHOSC_0877).
8. Succinate <=> Fumarate. Quinone + Succinate <=> Hydroquinone + Fumarate (R02164, EC 1.3.5.1). Catalysed by succinate dehydrogenase flavoprotein subunit: sdhA (ECHOSC_0272); succinate dehydrogenase iron-sulfur subunit: ECHOSC_0273.
9. Fumarate <=> (S)-Malate. (S)-Malate <=> Fumarate + H2O (R01082, EC 4.2.1.2). Catalysed by fumarate hydratase, class II: fumC (ECHOSC_0329).
10. (S)-Malate <=> Oxaloacetate. (S)-Malate + NAD+ <=> Oxaloacetate + NADH + H+ (R00342, EC 1.1.1.37). Catalysed by malate dehydrogenase: mdh (ECHOSC_0574).

[De novo purine biosynthesis, PRPP + glutamine => IMP (module M00048, partly present)]
1. 5-Phospho-alpha-D-ribose 1-diphosphate + L-Glutamine <=> 5-Phosphoribosylamine. Reaction R01072.
